nitrate reduction V (assimilatory) in an organism or community that the file does not name
Subsystem of 374_genome (pavan-kumar-s/community_modelling), a genome-scale metabolic model of an organism or community that the file does not name. It holds 5 reactions and 7 genes.

1. L-Glutamate:NADP+ oxidoreductase (deaminating), EC 1.4.1.4
   H2O + L-Glutamate + NADP ⇌ H+ + 2-Oxoglutarate + NADPH + NH3  (cytosol)
   Genes: NODE_1_465611_470215 and (NODE_1_470302_471708 or NODE_3_338484_339845 or NODE_5_165981_164290) and NODE_2_162223_160886

2. L-Glutamate:ammonia ligase (ADP-forming), EC 6.3.1.2
   ATP + L-Glutamate + NH3 → H+ + ADP + Phosphate + L-Glutamine  (cytosol)
   Genes: NODE_3_186241_184913

3. nitrite:NADP+ oxidoreductase, EC 1.7.1.3, 1.6.6.3
   H+ + NADPH + Nitrate → H2O + Nitrite + NADP  (cytosol)
   Genes: NODE_2_184395_182281

4. glutamine synthetase, putative, EC 6.3.1.2
   ATP + NH3 + Undecaprenyl-diphospho-N-acetylmuramoyl-(N-acetylglucosamine)-L-alanyl-D-glutamyl-L-lysyl-D-alanyl-D-alanine → H+ + ADP + Phosphate + Undecaprenyl-diphospho-N-acetylmuramoyl-(N-acetylglucosamine)-L-alanyl-D-glutaminyl-L-lysyl-D-alanyl-D-alanine  (cytosol)
   Genes: NODE_3_186241_184913

5. glutamine synthetase, putative, EC 6.3.1.2
   ATP + NH3 + Undecaprenyl-diphospho-N-acetylmuramoyl--N-acetylglucosamine-L-ala-D-glu-meso-2-6-diaminopimeloyl-D-ala-D-ala → H+ + ADP + Phosphate + Undecaprenyl-diphospho-N-acetylmuramoyl-(N-acetylglucosamine)-L-alanyl-D-glutaminyl-meso-2,6-diaminopimeloyl-D-alanyl-D-alanine  (cytosol)
   Genes: NODE_3_186241_184913